Xylene degradation in Microbulbifer mangrovi
Subsystem of 927787.3 (emmamglass/ProbioticsAndWomensHealth), a genome-scale metabolic model of Microbulbifer mangrovi. It holds 9 reactions and 3 genes.
The model file names no subsystems; reactions are grouped by the subsystem or pathway that their identifiers have in BiGG, VMH, KEGG or MetaCyc, so a group may be only a fragment of its pathway.
Identifiers like fam:OYT1_ch0909 are KEGG genes, often of other species, which seem to stand in for this genome's matching genes.

1. 4-Methylcatechol:oxygen 2,3-oxidoreductase(decyclizing) (rxn03607_c), EC 1.13.11.2
   4-Methylcatechol + O2 => 2-Hydroxy-5-methyl-cis,cis-muconic semialdehyde + H+  (cytosol)
   Genes: fam:OYT1_ch0909

2. 3-Methylcatechol:oxygen 2,3-oxidoreductase(decyclizing) (rxn02861_c), EC 1.13.11.2
   O2 + 3-Methylcatechol => 2-Hydroxy-6-oxo-hept-2,4-dienoate + H+  (cytosol)
   Genes: fam:OYT1_ch0909

3. 4-Methylbenzyl alcohol:NAD+ oxidoreductase (rxn03594_c), EC 1.1.1.90
   4-Tolylcarbinol + NAD <=> p-Tolualdehyde + NADH + H+  (cytosol)
   Genes: mrm:A7982_11645

4. rxn03650 (rxn03650_c), EC 1.1.1.90
   2-Methylbenzyl alcohol + NAD <=> o-Tolualdehyde + NADH + H+  (cytosol)
   Genes: mrm:A7982_11645

5. Benzyl alcohol dehydrogenase (rxn03649_c), EC 1.1.1.90
   3-methylbenzylalcohol + NAD <=> m-Tolualdehyde + NADH + H+  (cytosol)
   Genes: mrm:A7982_11645

6. rxn03603 (rxn03603_c), EC 1.14.12.-
   Toluate + NADPH + O2 + H+ => 4-Methylcyclohexa-3,5-diene-1,2-cis-diol-1-carboxylic acid + NADP  (cytosol)
   Genes: hoh:Hoch_5279

7. rxn03728 (rxn03728_c), EC 1.14.12.-
   o-Toluate + NADH + O2 + H+ => 1,2-Dihydroxy-6-methylcyclohexa-3,5-dienecarboxylate + NAD  (cytosol)
   Genes: hoh:Hoch_5279

8. benzoate 1,2-dioxygenase (rxn03602_c), EC 1.14.12.-
   NADH + O2 + H+ + Toluate => 4-Methylcyclohexa-3,5-diene-1,2-cis-diol-1-carboxylic acid + NAD  (cytosol)
   Genes: hoh:Hoch_5279

9. benzoate 1,2-dioxygenase (rxn03936_c), EC 1.14.12.-
   m-toluate + NADH + O2 + H+ => 1,2-Dihydroxy-3-methylcyclohexa-3,5-dienecarboxylate + NAD  (cytosol)
   Genes: hoh:Hoch_5279